One subsystem of Paenibacillus_graminis_C4D1M (opencobra/cobratoolbox), a genome-scale metabolic model of Paenibacillus graminis: 6 reactions and 13 genes.

reaction | equation | compartment | EC | gene rule | PMID
(5-Glutamyl)-peptide:amino-acid 5-glutamyltransferase | L-3-Cyanoalanine + L-glutamate(1-) + proton <=> gamma-Glutamyl-beta-cyanoalanine + Water | cytosol | - | g.1267.peg.422 or g.1267.peg.3288 or g.1267.peg.5211 or g.1267.peg.2508 | -
(5-Glutamyl)-peptide:amino-acid 5-glutamyltransferase | L-3-Cyanoalanine + L-glutamate(1-) + 2 proton => gamma-Glutamyl-3-aminopropiononitrile + carbon dioxide + Water | cytosol | - | g.1267.peg.422 or g.1267.peg.3288 or g.1267.peg.5211 or g.1267.peg.2508 | -
Alanyl Aminopeptidase (Cys-Gly) | L-cysteinylglycine + Water => L-cysteine + Glycine | cytosol | 3.4.11.1, 3.4.11.2, 3.4.11.23 | (g.1267.peg.1933 or g.1267.peg.1856) or g.1267.peg.1202 or g.1267.peg.3947 or (g.1267.peg.2516 or g.1267.peg.2385) or (g.1267.peg.2385 or g.1267.peg.2516) | -
Gamma-Glutamylcysteine Synthetase | ATP + L-cysteine + L-glutamate(1-) => ADP + gamma-L-Glutamyl-L-cysteine + proton + hydrogenphosphate | cytosol | 6.3.2.2 | g.1267.peg.3971 or g.1267.peg.3868 | -
Glutathione Synthetase | ATP + gamma-L-Glutamyl-L-cysteine + Glycine => ADP + Reduced glutathione + proton + hydrogenphosphate | cytosol | 6.3.2.3 | g.1267.peg.403 | -
Gamma-glutamyltransferase | L-cysteinylglycine + L-glutamate(1-) => Reduced glutathione + Water | cytosol | - | g.1267.peg.2508 or g.1267.peg.5211 or g.1267.peg.3288 or g.1267.peg.422 | -

Subsystem: Glutathione metabolism